Vitamin B6 metabolism in Escherichia coli 4 0967
Subsystem of AGORA2 Escherichia coli 4 0967, a genome-scale metabolic model of Escherichia coli 4 0967, version 2.01. It holds 15 reactions and 19 genes.

- D-Erythrose 4-phosphate + H2O + NAD+ <-> 4-Phospho-D-erythronate + 2 H+ + NADH in the cytosol. Erythrose 4-phosphate dehydrogenase (EC 1.2.1.72), encoded by 869687.5.5250.peg. MetaNetX MNXR1822.
- 4-Phospho-D-erythronate + NAD+ <-> H+ + NADH + 2-Oxo-3-hydroxy-4-phosphobutanoate in the cytosol. Erythronate 4-phosphate (4per) dehydrogenase (EC 1.1.1.290), encoded by 869687.5.4834_3.peg. MetaNetX MNXR4160.
- L-glutamate + 2-Oxo-3-hydroxy-4-phosphobutanoate <-> 2-Oxoglutarate + O-Phospho-4-hydroxy-L-threonine in the cytosol. O-Phospho-4-hydroxy-L-threonine:2-oxoglutarate aminotransferase (EC 2.6.1.52), encoded by 869687.5.2350.peg. MetaNetX MNXR32039.
- H2O + O-Phospho-4-hydroxy-L-threonine -> 4-Hydroxy-L-threonine + phosphate in the cytosol. 4-Hydroxy-L-threonine synthase (EC 4.2.3.1), encoded by WP_000781067.1 or EC40967_RS20145. MetaNetX MNXR239.
- NAD+ + O-Phospho-4-hydroxy-L-threonine <-> 2-Amino-3-oxo-4-phosphonooxybutyrate + H+ + NADH in the cytosol. NAD-dependent threonine 4-phosphate dehydrogenase (EC 1.1.1.262), encoded by 869687.5.4010_6.peg. MetaNetX MNXR85368.
- 2-Amino-3-oxo-4-phosphonooxybutyrate + H+ -> 3-Amino-2-oxopropyl phosphate + CO2 in the cytosol. 4-hydroxythreonine-4-phosphate dehydrogenase (EC 1.1.1.262), encoded by WP_000241259.1 or EC40967_RS20405. MetaNetX MNXR85587.
- 3-Amino-2-oxopropyl phosphate + 1-deoxy-D-xylulose 5-phosphate -> 2 H2O + H+ + Pyridoxine 5-phosphate + phosphate in the cytosol. pyridoxine 5-phosphate synthase (EC 2.6.99.2), encoded by 869687.5.2654.peg. MetaNetX MNXR8716.
- O2 + Pyridoxine 5-phosphate -> Hydrogen peroxide + Pyridoxal 5-phosphate in the cytosol. Pyridoxine 5-Phosphate Oxidase (EC 1.4.3.5), encoded by 869687.5.3266.peg. MetaNetX MNXR4138.
- H2O + Pyridoxal 5-phosphate -> phosphate + Pyridoxal in the cytosol. Pyridoxal 5-Phosphate Phosphatase (EC 3.1.3.74), encoded by 869687.5.4762_16.peg. Rhea 20536; KEGG R00173; MetaNetX MNXR103368.
- ATP + Pyridoxal -> ADP + H+ + Pyridoxal 5-phosphate in the cytosol. Pyridoxal Kinase (EC 2.7.1.35), encoded by 869687.5.2501_11.peg or 869687.5.3264_11.peg. Rhea 10227; KEGG R00174; MetaNetX MNXR103361.
- NAD+ + Pyridoxine 5-phosphate -> H+ + NADH + Pyridoxal 5-phosphate in the cytosol. pyridoxine 5-phosphate oxidase (anaerboic (EC 1.4.3.5), no gene assigned.
- NAD+ + O-Phospho-4-hydroxy-L-threonine <-> 3-Amino-2-oxopropyl phosphate + CO2 + NADH in the cytosol. 4-(phosphonooxy)threonine:NAD oxidoreductase, encoded by EC40967_RS20405 or WP_000241259.1.
- ATP + Pyridoxamine -> ADP + H+ + Pyridoxamine 5-phosphate in the cytosol. Pyridoxamine Kinase (EC 2.7.1.35), encoded by (EC40967_RS12850 or WP_000789758.1 or EC40967_RS16635) or (EC40967_RS20140 or WP_000241660.1). Rhea 25107; KEGG R02493; MetaNetX MNXR103357.
- H2O + O2 + Pyridoxamine 5-phosphate -> Hydrogen peroxide + Ammonium + Pyridoxal 5-phosphate in the cytosol. Pyridoxamine 5-Phosphate Oxidase (EC 1.4.3.5), encoded by EC40967_RS16645. MetaNetX MNXR84084.
- ATP + Pyridoxine -> ADP + H+ + Pyridoxine 5-phosphate in the cytosol. Pyridoxine Kinase (EC 2.7.1.35), encoded by (EC40967_RS16635 or WP_000789758.1 or EC40967_RS12850) or (EC40967_RS20140 or WP_000241660.1). Rhea 25111; KEGG R01909; MetaNetX MNXR103362.

Genes: WP_000781067.1, EC40967_RS20145, WP_000241259.1, EC40967_RS20405, 869687.5.5250.peg, 869687.5.2350.peg, 869687.5.3266.peg, 869687.5.2654.peg, 869687.5.4834_3.peg, 869687.5.4010_6.peg, EC40967_RS16645, EC40967_RS12850, WP_000789758.1, EC40967_RS16635, EC40967_RS20140, WP_000241660.1, 869687.5.2501_11.peg, 869687.5.3264_11.peg, 869687.5.4762_16.peg